model_Tgondii_diamond (BioSystemsUM/merlinv4_paper), a genome-scale metabolic model of Toxoplasma gondii ME49: subsystems with one or two reactions

- ATP + HCO3- + Acetyl-CoA ⇌ ADP + Malonyl-CoA + Orthophosphate in the inside. ATP + Acetyl-CoA + HCO3- <=> ADP + Orthophosphate + Malonyl-CoA (EC 6.4.1.2), encoded by ACC1 or ACC2.
Subsystem: Aflatoxin biosynthesis

- L-Tyrosine + 2-Oxoglutarate ⇌ L-Glutamate + 3-(4-Hydroxyphenyl)pyruvate in the inside. L-Tyrosine + 2-Oxoglutarate <=> 3-(4-Hydroxyphenyl)pyruvate + L-Glutamate (EC 2.6.1.57, 2.6.1.5, 2.6.1.1, 2.6.1.9), encoded by TGME49_248550 or TGME49_310680 or TGME49_248600 or TGME49_314295.
Subsystem: Novobiocin biosynthesis

- Tetrangomycin ⇌ H2O + Tetrangulol in the inside. Tetrangomycin <=> Tetrangulol + H2O, no gene assigned.
Subsystem: Biosynthesis of type II polyketide products

- L-Glutamate 5-semialdehyde + NADP+ + Orthophosphate ⇌ H+ + L-Glutamyl 5-phosphate + NADPH in the inside. L-Glutamate 5-semialdehyde + Orthophosphate + NADP+ <=> L-Glutamyl 5-phosphate + NADPH + H+ (EC 1.2.1.41), encoded by TGME49_270550.
- L-Glutamate + ATP ⇌ L-Glutamyl 5-phosphate + ADP in the inside. ATP + L-Glutamate <=> ADP + L-Glutamyl 5-phosphate (EC 2.7.2.11), encoded by TGME49_265010.
Subsystem: Carbapenem biosynthesis

- 2,4-Dihydroxycinnamoyl-CoA ⇌ Umbelliferone + CoA in the inside. 2,4-Dihydroxycinnamoyl-CoA <=> Umbelliferone + CoA, no gene assigned.
- 6-Hydroxyferuloyl-CoA ⇌ Scopoletin + CoA in the inside. 6-Hydroxyferuloyl-CoA <=> Scopoletin + CoA, no gene assigned.
Subsystem: Phenylpropanoid biosynthesis

- ATP + D-Glucose ⇌ D-Glucose 6-phosphate + ADP in the inside. ATP + D-Glucose <=> ADP + D-Glucose 6-phosphate (EC 2.7.1.2, 2.7.1.1), encoded by TGME49_265450.
Subsystem: Neomycin, kanamycin and gentamicin biosynthesis

- H2O + NAD+ + 2-trans,6-trans-Farnesal ⇌ H+ + Farnesoic acid + NADH in the inside. 2-trans,6-trans-Farnesal + NAD+ + H2O <=> Farnesoic acid + NADH + H+ (EC 1.2.1.3), encoded by TGME49_288450 or TGME49_264000.
Subsystem: Insect hormone biosynthesis

- 1,6,6-Trimethyl-2,7-dioxabicyclo[3.2.2]nonan-3-one ⇌ 4,5-Dihydro-5,5-dimethyl-4-(3-oxobutyl)furan-2(3H)-one in the inside. 1,6,6-Trimethyl-2,7-dioxabicyclo[3.2.2]nonan-3-one <=> 4,5-Dihydro-5,5-dimethyl-4-(3-oxobutyl)furan-2(3H)-one, no gene assigned.
Subsystem: Monoterpenoid biosynthesis

- (2-Naphthyl)methanol + NAD+ ⇌ H+ + NADH + 2-Naphthaldehyde in the inside. (2-Naphthyl)methanol + NAD+ <=> 2-Naphthaldehyde + NADH + H+ (EC 1.1.1.1), encoded by TGME49_311780.
- 1-Hydroxymethylnaphthalene + NAD+ ⇌ H+ + 1-Naphthaldehyde + NADH in the inside. 1-Hydroxymethylnaphthalene + NAD+ <=> 1-Naphthaldehyde + NADH + H+ (EC 1.1.1.1), encoded by TGME49_311780.
Subsystem: Naphthalene degradation

- Itaconate + ATP + CoA ⇌ ADP + Itaconyl-CoA + Orthophosphate in the inside. ATP + Itaconate + CoA <=> ADP + Orthophosphate + Itaconyl-CoA (EC 6.2.1.5), encoded by TGME49_309752 or SCSA.
Subsystem: C5-Branched dibasic acid metabolism

- Benzoylacetyl-CoA + CoA ⇌ Benzoyl-CoA + Acetyl-CoA in the inside. Benzoylacetyl-CoA + CoA <=> Benzoyl-CoA + Acetyl-CoA (EC 2.3.1.16), encoded by TGME49_273740.
Subsystem: Ethylbenzene degradation

- Fumiquinazoline C ⇌ Fumiquinazoline D in the inside. Fumiquinazoline C <=> Fumiquinazoline D, no gene assigned.
Subsystem: Biosynthesis of various secondary metabolites - part 2

- H+ + NADPH + 22alpha-Hydroxy-campest-4-en-3-one ⇌ NADP+ + 22alpha-Hydroxy-5alpha-campestan-3-one in the inside. 22alpha-Hydroxy-campest-4-en-3-one + NADPH + H+ <=> 22alpha-Hydroxy-5alpha-campestan-3-one + NADP+ (EC 1.3.1.22), encoded by TGME49_304480.
- H+ + NADPH + Campest-4-en-3-one ⇌ NADP+ + 5alpha-Campestan-3-one in the inside. Campest-4-en-3-one + NADPH + H+ <=> 5alpha-Campestan-3-one + NADP+ (EC 1.3.1.22), encoded by TGME49_304480.
Subsystem: Brassinosteroid biosynthesis

- Acyl-carrier protein + 10 H+ + 9 Malonyl-CoA + 11 NADPH + S-Adenosyl-L-methionine ⇌ 6 H2O + Dihydromonacolin L-[acyl-carrier protein] + 11 NADP+ + S-Adenosyl-L-homocysteine + 9 CO2 + 9 CoA in the inside. 9 Malonyl-CoA + 11 NADPH + 10 H+ + S-Adenosyl-L-methionine + Acyl-carrier protein <=> Dihydromonacolin L-[acyl-carrier protein] + 9 CoA + 9 CO2 + 11 NADP+ + S-Adenosyl-L-homocysteine + 6 H2O (EC 2.3.1.161), encoded by TGME49_326200.
- 3alpha-Hydroxy-3,5-dihydromonacolin L acid ⇌ H2O + Monacolin L acid in the inside. 3alpha-Hydroxy-3,5-dihydromonacolin L acid <=> Monacolin L acid + H2O (EC 1.14.14.124), no gene assigned.
Subsystem: Biosynthesis of various secondary metabolites - part 1

- 9alpha-Hydroxyandrosta-1,4-diene-3,17-dione ⇌ 3-Hydroxy-9,10-secoandrosta-1,3,5(10)-triene-9,17-dione in the inside. 9alpha-Hydroxyandrosta-1,4-diene-3,17-dione <=> 3-Hydroxy-9,10-secoandrosta-1,3,5(10)-triene-9,17-dione, no gene assigned.
Subsystem: Steroid degradation

- 2 Oxygen + 2 2,3,6-Trihydroxypyridine ⇌ Blue pigment + 2 Hydrogen peroxide in the inside. 2 2,3,6-Trihydroxypyridine + 2 Oxygen <=> Blue pigment + 2 Hydrogen peroxide, no gene assigned.
- 4 Oxygen + 2 3-Hydroxyanthranilate ⇌ 2 H+ + 2 Superoxide + Cinnavalininate + 2 Hydrogen peroxide in the inside. 2 3-Hydroxyanthranilate + 4 Oxygen <=> Cinnavalininate + 2 Superoxide + 2 Hydrogen peroxide + 2 H+ (EC 1.11.1.21, 1.11.1.6), encoded by TGME49_232250.
Subsystem: Non enzymatic

- (S)-3-Hydroxy-3-methylglutaryl-CoA ⇌ Acetoacetate + Acetyl-CoA in the inside. (S)-3-Hydroxy-3-methylglutaryl-CoA <=> Acetyl-CoA + Acetoacetate (EC 4.1.3.4), encoded by TGME49_204460.
- 2 Acetyl-CoA ⇌ Acetoacetyl-CoA + CoA in the inside. 2 Acetyl-CoA <=> CoA + Acetoacetyl-CoA (EC 2.3.1.9, 2.3.1.16), encoded by TGME49_273740 or TGME49_301120.
Subsystem: Synthesis and degradation of ketone bodies

- Oxygen + H+ + NADPH + 3-Cresol ⇌ H2O + NADP+ + 2,3-Dihydroxytoluene in the inside. 3-Cresol + Oxygen + NADPH + H+ <=> 2,3-Dihydroxytoluene + NADP+ + H2O (EC 1.14.13.7), encoded by TGME49_220360.
Subsystem: Toluene degradation

- H2O + Penicillin ⇌ Penicilloic acid in the inside. Penicillin + H2O <=> Penicilloic acid (EC 3.5.2.6), encoded by TGME49_313690.
Subsystem: Penicillin and cephalosporin biosynthesis

- Aminofructose 6-phosphate + D-Ribose 5-phosphate ⇌ Iminoerythrose 4-phosphate + Sedoheptulose 7-phosphate in the inside. Aminofructose 6-phosphate + D-Ribose 5-phosphate <=> Iminoerythrose 4-phosphate + Sedoheptulose 7-phosphate (EC 2.2.1.1), encoded by TGME49_318300 or TGME49_318310.
Subsystem: Biosynthesis of ansamycins

- 1-Carboxybiuret ⇌ CO2 + Biuret in the inside. 1-Carboxybiuret <=> Biuret + CO2, no gene assigned.
Subsystem: Atrazine degradation

- Oxygen + 4 4-Hydroxylamino-2,6-dinitrotoluene ⇌ 4 H2O + 2 2,2',6,6'-Tetranitro-4,4'-azoxytoluene in the inside. 4 4-Hydroxylamino-2,6-dinitrotoluene + Oxygen <=> 2 2,2',6,6'-Tetranitro-4,4'-azoxytoluene + 4 H2O, no gene assigned.
Subsystem: Nitrotoluene degradation